Reactions with no subsystem in an organism or community that the file does not name (part 3 of 4)
Subsystem of finalModels (diCenzo-GC/S_meliloti_pSymA_swapping), a genome-scale metabolic model of an organism or community that the file does not name. It holds 453 reactions and 432 genes.

228. 15-methyl-3-hydroxy-hexa-decanoyl-ACP hydro-lyase (rxn05406_c0), EC 4.2.1.0
   15-methyl-3-hydroxy-hexa-decanoyl-ACP <-> H2O + 15-methyl-trans-hexa-dec-2-enoyl-ACP  (cytosol)
   Genes: (smc02092 or smc04277) or (smc02092 or smc04277)

229. 15-methyl-trans-hexa-dec-2-enoyl-ACP:NADP+ oxidoreductase (A-specific) (rxn05407_c0), EC 1.3.1.0
   NADPH + H+ + 15-methyl-trans-hexa-dec-2-enoyl-ACP -> NADP + 15-methyl-hexa-decanoyl-ACP  (cytosol)
   Genes: Annotated_BL225C.CDS.12904 or ((smb20493))

230. 15-methyl-hexa-decanoyl-ACP:[acyl-carrier-protein] transferase (rxn05454_c0), EC 2.3.1.0
   CoA + 15-methyl-hexa-decanoyl-ACP -> fa11coa + ACP  (cytosol)
   Genes: unknown gene

231. 15-methyl-trans-hexa-dec-2-enoyl-ACP:NAD+ oxidoreductase (A-specific) (rxn05444_c0), EC 1.3.1.0
   NADH + H+ + 15-methyl-trans-hexa-dec-2-enoyl-ACP -> NAD + 15-methyl-hexa-decanoyl-ACP  (cytosol)
   Genes: (smc00005 or smc00326) or ((smc00005 or smc00326) or (Annotated_BL225C.CDS.11282))

232. 13-methyl-trans-tetra-dec-2-enoyl-ACP:NAD+ oxidoreductase (A-specific) (rxn05443_c0), EC 1.3.1.0
   NADH + H+ + 13-methyl-trans-tetra-dec-2-enoyl-ACP -> NAD + 13-methyl-tetra-decanoyl-ACP  (cytosol)
   Genes: (smc00005 or smc00326) or ((smc00005 or smc00326) or (Annotated_BL225C.CDS.11282))

233. 11-methyl-trans-dodec-2-enoyl-ACP:NAD+ oxidoreductase (A-specific) (rxn05442_c0), EC 1.3.1.0
   NADH + H+ + 11-methyl-trans-dodec-2-enoyl-ACP -> NAD + 11-methyl-dodecanoyl-ACP  (cytosol)
   Genes: (smc00005 or smc00326) or ((smc00005 or smc00326) or (Annotated_BL225C.CDS.11282))

234. 9-methyl-trans-dec-2-enoyl-ACP:NAD+ oxidoreductase (A-specific) (rxn05441_c0), EC 1.3.1.0
   NADH + H+ + 9-methyl-trans-dec-2-enoyl-ACP -> NAD + 9-methyl-decanoyl-ACP  (cytosol)
   Genes: (smc00005 or smc00326) or ((smc00005 or smc00326) or (Annotated_BL225C.CDS.11282))

235. 7-methyl-trans-oct-2-enoyl-ACP:NAD+ oxidoreductase (A-specific) (rxn05440_c0), EC 1.3.1.0
   NADH + H+ + 7-methyl-trans-oct-2-enoyl-ACP -> NAD + 7-methyl-octanoyl-ACP  (cytosol)
   Genes: (smc00005 or smc00326) or ((smc00005 or smc00326) or (Annotated_BL225C.CDS.11282))

236. 2-methylpropionyl-ACP:malonyl-[acyl-carrier-protein] C-acyltransferase (decarboxylating) (rxn05409_c0), EC 2.3.1.0
   H+ + Malonyl-acyl-carrierprotein- + isobutyryl-ACP -> CO2 + ACP + 4-methyl-3-oxo-pentanoyl-ACP  (cytosol)
   Genes: ((smc01785 and (smc00574 or smc04273 or smc04275)) or smc00327) or (((smc01785 and (smc00574 or smc04273 or smc04275)) or smc00327))

237. 4-methyl-3-oxo-pentanoyl-ACP:NADP+ oxidoreductase (rxn05410_c0), EC 1.1.1.0
   NADPH + H+ + 4-methyl-3-oxo-pentanoyl-ACP <-> NADP + 4-methyl-3-hydroxy-pentanoyl-ACP  (cytosol)
   Genes: (smc02522 or smc00778 or smc00264 or Annotated_BL225C.CDS.12239 or Annotated_BL225C.CDS.11895 or Annotated_BL225C.CDS.11781 or smc02037 or smc00372 or smc01157 or smc00136 or smc01571 or smc00572 or smc04391 or smc02041 or Annotated_BL225C.CDS.13631 or Annotated_BL225C.CDS.11763 or Annotated_BL225C.CDS.13170 or smc01991 or Annotated_BL225C.CDS.11895 or smc00268 or smc00880) or ((smc02522 or smc00778 or smc00264 or (smb20871) or smc02037 or smc00372 or smc01157 or smc00136 or smc01571 or smc00572 or smc04391 or smc02041 or (smb21474) or (smb20210) or smc01991 or smc00268 or smc00880) or (Annotated_BL225C.CDS.10952 or Annotated_BL225C.CDS.11645 or Annotated_BL225C.CDS.3958))

238. 4-methyl-3-hydroxy-pentanoyl-ACP hydro-lyase (rxn05411_c0), EC 4.2.1.0
   4-methyl-3-hydroxy-pentanoyl-ACP <-> H2O + 4-methyl-trans-pent-2-enoyl-ACP  (cytosol)
   Genes: (smc02092 or smc04277) or (smc02092 or smc04277)

239. 4-methyl-trans-pent-2-enoyl-ACP:NADP+ oxidoreductase (A-specific) (rxn05412_c0), EC 1.3.1.0
   NADPH + H+ + 4-methyl-trans-pent-2-enoyl-ACP -> NADP + 4-methyl-pentanoyl-ACP  (cytosol)
   Genes: Annotated_BL225C.CDS.12904 or ((smb20493))

240. 4-methyl-pentanoyl-ACP:malonyl-[acyl-carrier-protein] C-acyltransferase (decarboxylating) (rxn05413_c0), EC 2.3.1.0
   H+ + Malonyl-acyl-carrierprotein- + 4-methyl-pentanoyl-ACP -> CO2 + ACP + 6-methyl-3-oxo-heptanoyl-ACP  (cytosol)
   Genes: ((smc01785 and (smc00574 or smc04273 or smc04275)) or smc00327) or (((smc01785 and (smc00574 or smc04273 or smc04275)) or smc00327))

241. 6-methyl-3-oxo-heptanoyl-ACP:NADP+ oxidoreductase (rxn05414_c0), EC 1.1.1.0
   NADPH + H+ + 6-methyl-3-oxo-heptanoyl-ACP <-> NADP + 6-methyl-3-hydroxy-heptanoyl-ACP  (cytosol)
   Genes: (smc02522 or smc00778 or smc00264 or Annotated_BL225C.CDS.12239 or Annotated_BL225C.CDS.11895 or Annotated_BL225C.CDS.11781 or smc02037 or smc00372 or smc01157 or smc00136 or smc01571 or smc00572 or smc04391 or smc02041 or Annotated_BL225C.CDS.13631 or Annotated_BL225C.CDS.11763 or Annotated_BL225C.CDS.13170 or smc01991 or Annotated_BL225C.CDS.11895 or smc00268 or smc00880) or ((smc02522 or smc00778 or smc00264 or (smb20871) or smc02037 or smc00372 or smc01157 or smc00136 or smc01571 or smc00572 or smc04391 or smc02041 or (smb21474) or (smb20210) or smc01991 or smc00268 or smc00880) or (Annotated_BL225C.CDS.10952 or Annotated_BL225C.CDS.11645 or Annotated_BL225C.CDS.3958))

242. 6-methyl-3-hydroxy-heptanoyl-ACP hydro-lyase (rxn05415_c0), EC 4.2.1.0
   6-methyl-3-hydroxy-heptanoyl-ACP <-> H2O + 6-methyl-trans-hept-2-enoyl-ACP  (cytosol)
   Genes: (smc02092 or smc04277) or (smc02092 or smc04277)

243. 6-methyl-trans-hept-2-enoyl-ACP:NADP+ oxidoreductase (A-specific) (rxn05416_c0), EC 1.3.1.0
   NADPH + H+ + 6-methyl-trans-hept-2-enoyl-ACP -> NADP + 6-methyl-heptanoyl-ACP  (cytosol)
   Genes: Annotated_BL225C.CDS.12904 or ((smb20493))

244. 6-methyl-heptanoyl-ACP:malonyl-[acyl-carrier-protein] C-acyltransferase (decarboxylating) (rxn05417_c0), EC 2.3.1.0
   H+ + Malonyl-acyl-carrierprotein- + 6-methyl-heptanoyl-ACP -> CO2 + ACP + 8-methyl-3-oxo-nonanoyl-ACP  (cytosol)
   Genes: ((smc01785 and (smc00574 or smc04273 or smc04275)) or smc00327) or (((smc01785 and (smc00574 or smc04273 or smc04275)) or smc00327))

245. 8-methyl-3-oxo-nonanoyl-ACP:NADP+ oxidoreductase (rxn05418_c0), EC 1.1.1.0
   NADPH + H+ + 8-methyl-3-oxo-nonanoyl-ACP <-> NADP + 8-methyl-3-hydroxy-nonanoyl-ACP  (cytosol)
   Genes: (smc02522 or smc00778 or smc00264 or Annotated_BL225C.CDS.12239 or Annotated_BL225C.CDS.11895 or Annotated_BL225C.CDS.11781 or smc02037 or smc00372 or smc01157 or smc00136 or smc01571 or smc00572 or smc04391 or smc02041 or Annotated_BL225C.CDS.13631 or Annotated_BL225C.CDS.11763 or Annotated_BL225C.CDS.13170 or smc01991 or Annotated_BL225C.CDS.11895 or smc00268 or smc00880) or ((smc02522 or smc00778 or smc00264 or (smb20871) or smc02037 or smc00372 or smc01157 or smc00136 or smc01571 or smc00572 or smc04391 or smc02041 or (smb21474) or (smb20210) or smc01991 or smc00268 or smc00880) or (Annotated_BL225C.CDS.10952 or Annotated_BL225C.CDS.11645 or Annotated_BL225C.CDS.3958))

246. 8-methyl-3-hydroxy-nonanoyl-ACP hydro-lyase (rxn05419_c0), EC 4.2.1.0
   8-methyl-3-hydroxy-nonanoyl-ACP <-> H2O + 8-methyl-trans-non-2-enoyl-ACP  (cytosol)
   Genes: (smc02092 or smc04277) or (smc02092 or smc04277)

247. 8-methyl-trans-non-2-enoyl-ACP:NADP+ oxidoreductase (A-specific) (rxn05420_c0), EC 1.3.1.0
   NADPH + H+ + 8-methyl-trans-non-2-enoyl-ACP -> NADP + 8-methyl-nonanoyl-ACP  (cytosol)
   Genes: Annotated_BL225C.CDS.12904 or ((smb20493))

248. 8-methyl-nonanoyl-ACP:malonyl-[acyl-carrier-protein] C-acyltransferase (decarboxylating) (rxn05421_c0), EC 2.3.1.0
   H+ + Malonyl-acyl-carrierprotein- + 8-methyl-nonanoyl-ACP -> CO2 + ACP + 10-methyl-3-oxo-undecanoyl-ACP  (cytosol)
   Genes: ((smc01785 and (smc00574 or smc04273 or smc04275)) or smc00327) or (((smc01785 and (smc00574 or smc04273 or smc04275)) or smc00327))

249. 10-methyl-3-oxo-undecanoyl-ACP:NADP+ oxidoreductase (rxn05422_c0), EC 1.1.1.0
   NADPH + H+ + 10-methyl-3-oxo-undecanoyl-ACP <-> NADP + 10-methyl-3-hydroxy-undecanoyl-ACP  (cytosol)
   Genes: (smc02522 or smc00778 or smc00264 or Annotated_BL225C.CDS.12239 or Annotated_BL225C.CDS.11895 or Annotated_BL225C.CDS.11781 or smc02037 or smc00372 or smc01157 or smc00136 or smc01571 or smc00572 or smc04391 or smc02041 or Annotated_BL225C.CDS.13631 or Annotated_BL225C.CDS.11763 or Annotated_BL225C.CDS.13170 or smc01991 or Annotated_BL225C.CDS.11895 or smc00268 or smc00880) or ((smc02522 or smc00778 or smc00264 or (smb20871) or smc02037 or smc00372 or smc01157 or smc00136 or smc01571 or smc00572 or smc04391 or smc02041 or (smb21474) or (smb20210) or smc01991 or smc00268 or smc00880) or (Annotated_BL225C.CDS.10952 or Annotated_BL225C.CDS.11645 or Annotated_BL225C.CDS.3958))

250. 10-methyl-3-hydroxy-undecanoyl-ACP hydro-lyase (rxn05423_c0), EC 4.2.1.0
   10-methyl-3-hydroxy-undecanoyl-ACP <-> H2O + 10-methyl-trans-undec-2-enoyl-ACP  (cytosol)
   Genes: (smc02092 or smc04277) or (smc02092 or smc04277)

251. 10-methyl-trans-undec-2-enoyl-ACP:NADP+ oxidoreductase (A-specific) (rxn05424_c0), EC 1.3.1.0
   NADPH + H+ + 10-methyl-trans-undec-2-enoyl-ACP -> NADP + 10-methyl-undecanoyl-ACP  (cytosol)
   Genes: Annotated_BL225C.CDS.12904 or ((smb20493))

252. 10-methyl-undecanoyl-ACP:malonyl-[acyl-carrier-protein] C-acyltransferase (decarboxylating) (rxn05425_c0), EC 2.3.1.0
   H+ + Malonyl-acyl-carrierprotein- + 10-methyl-undecanoyl-ACP -> CO2 + ACP + 12-methyl-3-oxo-tridecanoyl-ACP  (cytosol)
   Genes: ((smc01785 and (smc00574 or smc04273 or smc04275)) or smc00327) or (((smc01785 and (smc00574 or smc04273 or smc04275)) or smc00327))

253. 12-methyl-3-oxo-tridecanoyl-ACP:NADP+ oxidoreductase (rxn05426_c0), EC 1.1.1.0
   NADPH + H+ + 12-methyl-3-oxo-tridecanoyl-ACP <-> NADP + 12-methyl-3-hydroxy-tridecanoyl-ACP  (cytosol)
   Genes: (smc02522 or smc00778 or smc00264 or Annotated_BL225C.CDS.12239 or Annotated_BL225C.CDS.11895 or Annotated_BL225C.CDS.11781 or smc02037 or smc00372 or smc01157 or smc00136 or smc01571 or smc00572 or smc04391 or smc02041 or Annotated_BL225C.CDS.13631 or Annotated_BL225C.CDS.11763 or Annotated_BL225C.CDS.13170 or smc01991 or Annotated_BL225C.CDS.11895 or smc00268 or smc00880) or ((smc02522 or smc00778 or smc00264 or (smb20871) or smc02037 or smc00372 or smc01157 or smc00136 or smc01571 or smc00572 or smc04391 or smc02041 or (smb21474) or (smb20210) or smc01991 or smc00268 or smc00880) or (Annotated_BL225C.CDS.10952 or Annotated_BL225C.CDS.11645 or Annotated_BL225C.CDS.3958))

254. 12-methyl-3-hydroxy-tridecanoyl-ACP hydro-lyase (rxn05427_c0), EC 4.2.1.0
   12-methyl-3-hydroxy-tridecanoyl-ACP <-> H2O + 12-methyl-trans-tridec-2-enoyl-ACP  (cytosol)
   Genes: (smc02092 or smc04277) or (smc02092 or smc04277)

255. 12-methyl-trans-tridec-2-enoyl-ACP:NADP+ oxidoreductase (A-specific) (rxn05428_c0), EC 1.3.1.0
   NADPH + H+ + 12-methyl-trans-tridec-2-enoyl-ACP -> NADP + 12-methyl-tridecanoyl-ACP  (cytosol)
   Genes: Annotated_BL225C.CDS.12904 or ((smb20493))

256. 12-methyl-tridecanoyl-ACP:malonyl-[acyl-carrier-protein] C-acyltransferase (decarboxylating) (rxn05429_c0), EC 2.3.1.0
   H+ + Malonyl-acyl-carrierprotein- + 12-methyl-tridecanoyl-ACP -> CO2 + ACP + 14-methyl-3-oxo-pentadecanoyl-ACP  (cytosol)
   Genes: ((smc01785 and (smc00574 or smc04273 or smc04275)) or smc00327) or (((smc01785 and (smc00574 or smc04273 or smc04275)) or smc00327))

257. 14-methyl-3-oxo-pentadecanoyl-ACP:NADP+ oxidoreductase (rxn05430_c0), EC 1.1.1.0
   NADPH + H+ + 14-methyl-3-oxo-pentadecanoyl-ACP <-> NADP + 14-methyl-3-hydroxy-pentadecanoyl-ACP  (cytosol)
   Genes: (smc02522 or smc00778 or smc00264 or Annotated_BL225C.CDS.12239 or Annotated_BL225C.CDS.11895 or Annotated_BL225C.CDS.11781 or smc02037 or smc00372 or smc01157 or smc00136 or smc01571 or smc00572 or smc04391 or smc02041 or Annotated_BL225C.CDS.13631 or Annotated_BL225C.CDS.11763 or Annotated_BL225C.CDS.13170 or smc01991 or Annotated_BL225C.CDS.11895 or smc00268 or smc00880) or ((smc02522 or smc00778 or smc00264 or (smb20871) or smc02037 or smc00372 or smc01157 or smc00136 or smc01571 or smc00572 or smc04391 or smc02041 or (smb21474) or (smb20210) or smc01991 or smc00268 or smc00880) or (Annotated_BL225C.CDS.10952 or Annotated_BL225C.CDS.11645 or Annotated_BL225C.CDS.3958))

258. 14-methyl-3-hydroxy-pentadecanoyl-ACP hydro-lyase (rxn05431_c0), EC 4.2.1.0
   14-methyl-3-hydroxy-pentadecanoyl-ACP <-> H2O + 14-methyl-trans-pentadec-2-enoyl-ACP  (cytosol)
   Genes: (smc02092 or smc04277) or (smc02092 or smc04277)

259. 14-methyl-trans-pentadec-2-enoyl-ACP:NADP+ oxidoreductase (A-specific) (rxn05432_c0), EC 1.3.1.0
   NADPH + H+ + 14-methyl-trans-pentadec-2-enoyl-ACP -> NADP + 14-methyl-pentadecanoyl-ACP  (cytosol)
   Genes: Annotated_BL225C.CDS.12904 or ((smb20493))

260. 14-methyl-trans-pentadec-2-enoyl-ACP:NAD+ oxidoreductase (A-specific) (rxn05450_c0), EC 1.3.1.0
   NADH + H+ + 14-methyl-trans-pentadec-2-enoyl-ACP -> NAD + 14-methyl-pentadecanoyl-ACP  (cytosol)
   Genes: (smc00005 or smc00326) or ((smc00005 or smc00326) or (Annotated_BL225C.CDS.11282))

261. 12-methyl-trans-tridec-2-enoyl-ACP:NAD+ oxidoreductase (A-specific) (rxn05449_c0), EC 1.3.1.0
   NADH + H+ + 12-methyl-trans-tridec-2-enoyl-ACP -> NAD + 12-methyl-tridecanoyl-ACP  (cytosol)
   Genes: (smc00005 or smc00326) or ((smc00005 or smc00326) or (Annotated_BL225C.CDS.11282))

262. 10-methyl-trans-undec-2-enoyl-ACP:NAD+ oxidoreductase (A-specific) (rxn05448_c0), EC 1.3.1.0
   NADH + H+ + 10-methyl-trans-undec-2-enoyl-ACP -> NAD + 10-methyl-undecanoyl-ACP  (cytosol)
   Genes: (smc00005 or smc00326) or ((smc00005 or smc00326) or (Annotated_BL225C.CDS.11282))

263. 8-methyl-trans-non-2-enoyl-ACP:NAD+ oxidoreductase (A-specific) (rxn05447_c0), EC 1.3.1.0
   NADH + H+ + 8-methyl-trans-non-2-enoyl-ACP -> NAD + 8-methyl-nonanoyl-ACP  (cytosol)
   Genes: (smc00005 or smc00326) or ((smc00005 or smc00326) or (Annotated_BL225C.CDS.11282))

264. 6-methyl-trans-hept-2-enoyl-ACP:NAD+ oxidoreductase (A-specific) (rxn05446_c0), EC 1.3.1.0
   NADH + H+ + 6-methyl-trans-hept-2-enoyl-ACP -> NAD + 6-methyl-heptanoyl-ACP  (cytosol)
   Genes: (smc00005 or smc00326) or ((smc00005 or smc00326) or (Annotated_BL225C.CDS.11282))

265. 4-methyl-trans-pent-2-enoyl-ACP:NAD+ oxidoreductase (A-specific) (rxn05445_c0), EC 1.3.1.0
   NADH + H+ + 4-methyl-trans-pent-2-enoyl-ACP -> NAD + 4-methyl-pentanoyl-ACP  (cytosol)
   Genes: (smc00005 or smc00326) or ((smc00005 or smc00326) or (Annotated_BL225C.CDS.11282))

266. 3-Oxooctodecanoyl-ACP:malonyl-[acyl-carrier-protein] C-acyltransferase (decarboxylating) (rxn05460_c0), EC 2.3.1.0
   H+ + hexadecanoyl-acp + Malonyl-acyl-carrierprotein- -> CO2 + ACP + 3-Oxooctodecanoyl-ACP  (cytosol)
   Genes: ((smc01785 and (smc00574 or smc04273 or smc04275)) or smc00327) or (((smc01785 and (smc00574 or smc04273 or smc04275)) or smc00327))

267. 3-Hydroxyoctodecanoyl-ACP:NADP+ oxidoreductase (rxn05461_c0), EC 1.1.1.0
   NADPH + H+ + 3-Oxooctodecanoyl-ACP <-> NADP + 3-Hydroxyoctodecanoyl-ACP  (cytosol)
   Genes: (smc02522 or smc00778 or smc00264 or Annotated_BL225C.CDS.12239 or Annotated_BL225C.CDS.11895 or Annotated_BL225C.CDS.11781 or smc02037 or smc00372 or smc01157 or smc00136 or smc01571 or smc00572 or smc04391 or smc02041 or Annotated_BL225C.CDS.13631 or Annotated_BL225C.CDS.11763 or Annotated_BL225C.CDS.13170 or smc01991 or Annotated_BL225C.CDS.11895 or smc00268 or smc00880) or ((smc02522 or smc00778 or smc00264 or (smb20871) or smc02037 or smc00372 or smc01157 or smc00136 or smc01571 or smc00572 or smc04391 or smc02041 or (smb21474) or (smb20210) or smc01991 or smc00268 or smc00880) or (Annotated_BL225C.CDS.10952 or Annotated_BL225C.CDS.11645 or Annotated_BL225C.CDS.3958))

268. trans-Octodec-2-enoyl-ACP hydro-lyase (rxn05462_c0), EC 4.2.1.0
   3-Hydroxyoctodecanoyl-ACP <-> H2O + trans-Octodec-2-enoyl-ACP  (cytosol)
   Genes: (smc02092 or smc04277) or (smc02092 or smc04277)

269. Octodecanoyl-ACP:NADP+ oxidoreductase (A-specific) (rxn05463_c0), EC 1.3.1.0
   NADPH + H+ + trans-Octodec-2-enoyl-ACP -> NADP + Octodecanoyl-ACP  (cytosol)
   Genes: Annotated_BL225C.CDS.12904 or ((smb20493))

270. trans-Octodec-2-enoyl-ACP:NAD+ oxidoreductase (A-specific) (rxn05464_c0), EC 1.3.1.0
   NADH + H+ + trans-Octodec-2-enoyl-ACP -> NAD + Octodecanoyl-ACP  (cytosol)
   Genes: (smc00005 or smc00326) or ((smc00005 or smc00326) or (Annotated_BL225C.CDS.11282))

271. diacylglycerol kinase (n-C18:0) (rxn08299_c0), EC 2.7.1.107
   ATP + 1,2-Diacyl-sn-glycerol dioctadecanoyl <-> ADP + 1,2-dioctadecanoyl-sn-glycerol 3-phosphate  (cytosol)
   Genes: smc04213 or smc04213

272. CDP-diacylglycerol synthetase (n-C18:0) (rxn08311_c0), EC 2.7.7.41
   CTP + 1,2-dioctadecanoyl-sn-glycerol 3-phosphate <-> PPi + CDP-1,2-dioctadecanoylglycerol  (cytosol)
   Genes: (smc02157 or smc02096) or ((smc02157 or smc02096))

273. Phosphatidylglycerol synthase (n-C18:0) (rxn09113_c0), EC 2.7.8.5
   Glycerol-3-phosphate + CDP-1,2-dioctadecanoylglycerol <-> CMP + Phosphatidylglycerophosphate dioctadecanoyl  (cytosol)
   Genes: (smc02159 or smc00601) or ((smc02159 or smc00601))

274. phosphatidylglycerol phosphate phosphatase (n-C18:0) (rxn09106_c0), EC 3.1.3.27
   H2O + Phosphatidylglycerophosphate dioctadecanoyl -> H+ + Phosphate + Phosphatidylglycerol dioctadecanoyl  (cytosol)
   Genes: smc04406 or (smc04406)

275. Phosphatidylserine syntase (n-C18:0) (rxn09210_c0), EC 2.7.8.8
   L-Serine + CDP-1,2-dioctadecanoylglycerol -> H+ + CMP + phosphatidylserine dioctadecanoyl  (cytosol)
   Genes: smc00552 or (smc00552 or (Annotated_BL225C.CDS.4598))

276. Phosphatidylserine decarboxylase (n-C18:0) (rxn09202_c0), EC 4.1.1.65
   2 H+ + phosphatidylserine dioctadecanoyl <-> CO2 + phosphatidylethanolamine dioctadecanoyl  (cytosol)
   Genes: smc00551 or (smc00551)

277. diacylglycerol kinase (n-C14:0) (rxn08295_c0), EC 2.7.1.107
   ATP + 1,2-Diacyl-sn-glycerol ditetradecanoyl <-> ADP + 1,2-ditetradecanoyl-sn-glycerol 3-phosphate  (cytosol)
   Genes: smc04213 or smc04213

278. CDP-diacylglycerol synthetase (n-C14:0) (rxn08307_c0), EC 2.7.7.41
   CTP + 1,2-ditetradecanoyl-sn-glycerol 3-phosphate <-> PPi + CDP-1,2-ditetradecanoylglycerol  (cytosol)
   Genes: (smc02157 or smc02096) or ((smc02157 or smc02096))

279. Phosphatidylglycerol synthase (n-C14:0) (rxn09109_c0), EC 2.7.8.5
   Glycerol-3-phosphate + CDP-1,2-ditetradecanoylglycerol <-> CMP + Phosphatidylglycerophosphate ditetradecanoyl  (cytosol)
   Genes: (smc02159 or smc00601) or ((smc02159 or smc00601))

280. phosphatidylglycerol phosphate phosphatase (n-C14:0) (rxn09102_c0), EC 3.1.3.27
   H2O + Phosphatidylglycerophosphate ditetradecanoyl -> H+ + Phosphate + Phosphatidylglycerol ditetradecanoyl  (cytosol)
   Genes: smc04406 or (smc04406)

281. Phosphatidylserine syntase (n-C14:0) (rxn09206_c0), EC 2.7.8.8
   L-Serine + CDP-1,2-ditetradecanoylglycerol -> H+ + CMP + phosphatidylserine ditetradecanoyl  (cytosol)
   Genes: smc00552 or (smc00552 or (Annotated_BL225C.CDS.4598))

282. Phosphatidylserine decarboxylase (n-C14:0) (rxn09198_c0), EC 4.1.1.65
   2 H+ + phosphatidylserine ditetradecanoyl <-> CO2 + phosphatidylethanolamine ditetradecanoyl  (cytosol)
   Genes: smc00551 or (smc00551)

283. diacylglycerol kinase (n-C18:1) (rxn08300_c0), EC 2.7.1.107
   1,2-Diacyl-sn-glycerol dioctadec-11-enoyl + ATP <-> ADP + 1,2-dioctadec-11-enoyl-sn-glycerol 3-phosphate  (cytosol)
   Genes: smc04213 or smc04213

284. CDP-diacylglycerol synthetase (n-C18:1) (rxn08312_c0), EC 2.7.7.41
   CTP + 1,2-dioctadec-11-enoyl-sn-glycerol 3-phosphate <-> PPi + CDP-1,2-dioctadec-11-enoylglycerol  (cytosol)
   Genes: (smc02157 or smc02096) or ((smc02157 or smc02096))

285. Phosphatidylglycerol synthase (n-C18:1) (rxn09114_c0), EC 2.7.8.5
   Glycerol-3-phosphate + CDP-1,2-dioctadec-11-enoylglycerol <-> CMP + Phosphatidylglycerophosphate dioctadec-11-enoyl  (cytosol)
   Genes: (smc02159 or smc00601) or ((smc02159 or smc00601))

286. phosphatidylglycerol phosphate phosphatase (n-C18:1) (rxn09107_c0), EC 3.1.3.27
   H2O + Phosphatidylglycerophosphate dioctadec-11-enoyl -> Phosphatidylglycerol dioctadec-11-enoyl + H+ + Phosphate  (cytosol)
   Genes: smc04406 or (smc04406)

287. Phosphatidylserine syntase (n-C18:1) (rxn09211_c0), EC 2.7.8.8
   L-Serine + CDP-1,2-dioctadec-11-enoylglycerol -> H+ + CMP + phosphatidylserine dioctadec-11-enoyl  (cytosol)
   Genes: smc00552 or (smc00552 or (Annotated_BL225C.CDS.4598))

288. Phosphatidylserine decarboxylase (n-C18:1) (rxn09203_c0), EC 4.1.1.65
   2 H+ + phosphatidylserine dioctadec-11-enoyl <-> phosphatidylethanolamine dioctadec-11-enoyl + CO2  (cytosol)
   Genes: smc00551 or (smc00551)

289. glycerol-3-phosphate acyltransferase (C18:1) (rxn08552_c0), EC 2.3.1.15
   Glycerol-3-phosphate + Octadecenoyl-ACP -> ACP + 1-octadec-11-enoyl-sn-glycerol 3-phosphate  (cytosol)
   Genes: (smc01362 and smc01784) or ((smc01362 and smc01784))

290. Lysophospholipase L1 (2-acylglycerophosphotidate, n-C18:1) (periplasm) (rxn08802_c0), EC 3.1.1.5
   H2O + 1-octadec-11-enoyl-sn-glycerol 3-phosphate <-> H+ + Glycerol-3-phosphate + octadecenoate  (cytosol)
   Genes: (smc04041 or smc02818) or ((smc04041 or smc02818))

291. glycerol-3-phosphate acyltransferase (C12:0) (rxn08546_c0), EC 2.3.1.15
   Glycerol-3-phosphate + Dodecanoyl-ACP -> ACP + 1-dodecanoyl-sn-glycerol 3-phosphate  (cytosol)
   Genes: (smc01362 and smc01784) or ((smc01362 and smc01784))

292. 1-tetradecanoyl-sn-glycerol 3-phosphate O-acyltransferase (n-C12:0) (rxn08083_c0), EC 2.3.1.51
   Dodecanoyl-ACP + 1-dodecanoyl-sn-glycerol 3-phosphate -> ACP + 1,2-didodecanoyl-sn-glycerol 3-phosphate  (cytosol)
   Genes: (smc02158 or smc01116) or ((smc02158 or smc01116))

293. diacylglycerol kinase (n-C12:0) (rxn08294_c0), EC 2.7.1.107
   ATP + 1,2-Diacyl-sn-glycerol didodecanoyl <-> ADP + 1,2-didodecanoyl-sn-glycerol 3-phosphate  (cytosol)
   Genes: smc04213 or smc04213

294. CDP-diacylglycerol synthetase (n-C12:0) (rxn08306_c0), EC 2.7.7.41
   CTP + 1,2-didodecanoyl-sn-glycerol 3-phosphate <-> PPi + CDP-1,2-didodecanoylglycerol  (cytosol)
   Genes: (smc02157 or smc02096) or ((smc02157 or smc02096))

295. Phosphatidylglycerol synthase (n-C12:0) (rxn09108_c0), EC 2.7.8.5
   Glycerol-3-phosphate + CDP-1,2-didodecanoylglycerol <-> CMP + Phosphatidylglycerophosphate didodecanoyl  (cytosol)
   Genes: (smc02159 or smc00601) or ((smc02159 or smc00601))

296. phosphatidylglycerol phosphate phosphatase (n-C14:0) (rxn09101_c0), EC 3.1.3.27
   H2O + Phosphatidylglycerophosphate didodecanoyl -> H+ + Phosphate + Phosphatidylglycerol didodecanoyl  (cytosol)
   Genes: smc04406 or (smc04406)

297. Phosphatidylserine syntase (n-C12:0) (rxn09205_c0), EC 2.7.8.8
   L-Serine + CDP-1,2-didodecanoylglycerol -> H+ + CMP + phosphatidylserine didodecanoyl  (cytosol)
   Genes: smc00552 or (smc00552 or (Annotated_BL225C.CDS.4598))

298. Phosphatidylserine decarboxylase (n-C12:0) (rxn09197_c0), EC 4.1.1.65
   2 H+ + phosphatidylserine didodecanoyl <-> CO2 + phosphatidylethanolamine didodecanoyl  (cytosol)
   Genes: smc00551 or (smc00551)

299. Lysophospholipase L1 (2-acylglycerophosphotidate, n-C12:0) (periplasm) (rxn08796_c0), EC 3.1.1.5
   H2O + 1-dodecanoyl-sn-glycerol 3-phosphate <-> H+ + Glycerol-3-phosphate + ddca  (cytosol)
   Genes: (smc04041 or smc02818) or ((smc04041 or smc02818))

300. glycerol-3-phosphate acyltransferase (C14:0) (rxn08547_c0), EC 2.3.1.15
   Glycerol-3-phosphate + Myristoyl-ACP -> ACP + 1-tetradecanoyl-sn-glycerol 3-phosphate  (cytosol)
   Genes: (smc01362 and smc01784) or ((smc01362 and smc01784))

301. Lysophospholipase L1 (2-acylglycerophosphotidate, n-C14:0) (periplasm) (rxn08797_c0), EC 3.1.1.5
   H2O + 1-tetradecanoyl-sn-glycerol 3-phosphate <-> H+ + Glycerol-3-phosphate + Myristic acid  (cytosol)
   Genes: (smc04041 or smc02818) or ((smc04041 or smc02818))

302. glycerol-3-phosphate acyltransferase (C14:1) (rxn08548_c0), EC 2.3.1.15
   Glycerol-3-phosphate + Tetradecenoyl-ACP -> ACP + 1-tetradec-7-enoyl-sn-glycerol 3-phosphate  (cytosol)
   Genes: (smc01362 and smc01784) or ((smc01362 and smc01784))

303. 1-tetradec-7-enoyl-sn-glycerol 3-phosphate O-acyltransferase (n-C14:1) (rxn08085_c0), EC 2.3.1.51
   Tetradecenoyl-ACP + 1-tetradec-7-enoyl-sn-glycerol 3-phosphate -> ACP + 1,2-ditetradec-7-enoyl-sn-glycerol 3-phosphate  (cytosol)
   Genes: (smc02158 or smc01116) or ((smc02158 or smc01116))

304. diacylglycerol kinase (n-C14:1) (rxn08296_c0), EC 2.7.1.107
   ATP + 1,2-Diacyl-sn-glycerol ditetradec-7-enoyl <-> ADP + 1,2-ditetradec-7-enoyl-sn-glycerol 3-phosphate  (cytosol)
   Genes: smc04213 or smc04213

305. CDP-diacylglycerol synthetase (n-C14:1) (rxn08308_c0), EC 2.7.7.41
   CTP + 1,2-ditetradec-7-enoyl-sn-glycerol 3-phosphate <-> PPi + CDP-1,2-ditetradec-7-enoylglycerol  (cytosol)
   Genes: (smc02157 or smc02096) or ((smc02157 or smc02096))

306. Phosphatidylglycerol synthase (n-C14:1) (rxn09110_c0), EC 2.7.8.5
   Glycerol-3-phosphate + CDP-1,2-ditetradec-7-enoylglycerol <-> CMP + Phosphatidylglycerophosphate ditetradec-7-enoyl  (cytosol)
   Genes: (smc02159 or smc00601) or ((smc02159 or smc00601))

307. phosphatidylglycerol phosphate phosphatase (n-C14:1) (rxn09103_c0), EC 3.1.3.27
   H2O + Phosphatidylglycerophosphate ditetradec-7-enoyl -> H+ + Phosphate + Phosphatidylglycerol ditetradec-7-enoyl  (cytosol)
   Genes: smc04406 or (smc04406)

308. Phosphatidylserine syntase (n-C14:1) (rxn09207_c0), EC 2.7.8.8
   L-Serine + CDP-1,2-ditetradec-7-enoylglycerol -> H+ + CMP + phosphatidylserine ditetradec-7-enoyl  (cytosol)
   Genes: smc00552 or (smc00552 or (Annotated_BL225C.CDS.4598))

309. Phosphatidylserine decarboxylase (n-C14:1) (rxn09199_c0), EC 4.1.1.65
   2 H+ + phosphatidylserine ditetradec-7-enoyl <-> CO2 + phosphatidylethanolamine ditetradec-7-enoyl  (cytosol)
   Genes: smc00551 or (smc00551)

310. Lysophospholipase L1 (2-acylglycerophosphotidate, n-C14:1) (periplasm) (rxn08798_c0), EC 3.1.1.5
   H2O + 1-tetradec-7-enoyl-sn-glycerol 3-phosphate -> tetradecenoate + H+ + Glycerol-3-phosphate  (cytosol)
   Genes: (smc04041 or smc02818) or ((smc04041 or smc02818))

311. glycerol-3-phosphate acyltransferase (C16:0) (rxn08549_c0), EC 2.3.1.15
   Glycerol-3-phosphate + Palmitoyl-ACP -> ACP + 1-hexadecanoyl-sn-glycerol 3-phosphate  (cytosol)
   Genes: (smc01362 and smc01784) or ((smc01362 and smc01784))

312. 1-hexadecanoyl-sn-glycerol 3-phosphate O-acyltransferase (n-C16:0) (rxn08086_c0), EC 2.3.1.51
   1-hexadecanoyl-sn-glycerol 3-phosphate + Palmitoyl-ACP -> ACP + 1,2-dihexadecanoyl-sn-glycerol 3-phosphate  (cytosol)
   Genes: (smc02158 or smc01116) or ((smc02158 or smc01116))

313. diacylglycerol kinase (n-C16:0) (rxn08297_c0), EC 2.7.1.107
   ATP + 1,2-Diacyl-sn-glycerol dihexadecanoyl <-> ADP + 1,2-dihexadecanoyl-sn-glycerol 3-phosphate  (cytosol)
   Genes: smc04213 or smc04213

314. CDP-diacylglycerol synthetase (n-C16:0) (rxn08309_c0), EC 2.7.7.41
   CTP + 1,2-dihexadecanoyl-sn-glycerol 3-phosphate <-> PPi + CDP-1,2-dihexadecanoylglycerol  (cytosol)
   Genes: (smc02157 or smc02096) or ((smc02157 or smc02096))

315. Phosphatidylglycerol synthase (n-C16:0) (rxn09111_c0), EC 2.7.8.5
   Glycerol-3-phosphate + CDP-1,2-dihexadecanoylglycerol <-> CMP + Phosphatidylglycerophosphate dihexadecanoyl  (cytosol)
   Genes: (smc02159 or smc00601) or ((smc02159 or smc00601))

316. phosphatidylglycerol phosphate phosphatase (n-C16:0) (rxn09104_c0), EC 3.1.3.27
   H2O + Phosphatidylglycerophosphate dihexadecanoyl -> H+ + Phosphate + Phosphatidylglycerol dihexadecanoyl  (cytosol)
   Genes: smc04406 or (smc04406)

317. Phosphatidylserine syntase (n-C16:0) (rxn09208_c0), EC 2.7.8.8
   L-Serine + CDP-1,2-dihexadecanoylglycerol -> H+ + CMP + phosphatidylserine dihexadecanoyl  (cytosol)
   Genes: smc00552 or (smc00552 or (Annotated_BL225C.CDS.4598))

318. Phosphatidylserine decarboxylase (n-C16:0) (rxn09200_c0), EC 4.1.1.65
   2 H+ + phosphatidylserine dihexadecanoyl <-> CO2 + phosphatidylethanolamine dihexadecanoyl  (cytosol)
   Genes: smc00551 or (smc00551)

319. Lysophospholipase L1 (2-acylglycerophosphotidate, n-C16:0) (periplasm) (rxn08799_c0), EC 3.1.1.5
   H2O + 1-hexadecanoyl-sn-glycerol 3-phosphate <-> H+ + Glycerol-3-phosphate + Palmitate  (cytosol)
   Genes: (smc04041 or smc02818) or ((smc04041 or smc02818))

320. glycerol-3-phosphate acyltransferase (C16:1) (rxn08550_c0), EC 2.3.1.15
   Glycerol-3-phosphate + Hexadecenoyl-ACP -> ACP + 1-hexadec-9-enoyl-sn-glycerol 3-phosphate  (cytosol)
   Genes: (smc01362 and smc01784) or ((smc01362 and smc01784))

321. 1-hexadec-7-enoyl-sn-glycerol 3-phosphate O-acyltransferase (n-C16:1) (rxn08087_c0), EC 2.3.1.51
   1-hexadec-9-enoyl-sn-glycerol 3-phosphate + Hexadecenoyl-ACP -> ACP + 1,2-dihexadec-9-enoyl-sn-glycerol 3-phosphate  (cytosol)
   Genes: (smc02158 or smc01116) or ((smc02158 or smc01116))

322. diacylglycerol kinase (n-C16:1) (rxn08298_c0), EC 2.7.1.107
   ATP + 1,2-Diacyl-sn-glycerol dihexadec-9-enoyl <-> ADP + 1,2-dihexadec-9-enoyl-sn-glycerol 3-phosphate  (cytosol)
   Genes: smc04213 or smc04213

323. CDP-diacylglycerol synthetase (n-C16:1) (rxn08310_c0), EC 2.7.7.41
   CTP + 1,2-dihexadec-9-enoyl-sn-glycerol 3-phosphate <-> PPi + CDP-1,2-dihexadec-9-enoylglycerol  (cytosol)
   Genes: (smc02157 or smc02096) or ((smc02157 or smc02096))

324. Phosphatidylglycerol synthase (n-C16:1) (rxn09112_c0), EC 2.7.8.5
   Glycerol-3-phosphate + CDP-1,2-dihexadec-9-enoylglycerol <-> CMP + Phosphatidylglycerophosphate dihexadec-9-enoyl  (cytosol)
   Genes: (smc02159 or smc00601) or ((smc02159 or smc00601))

325. phosphatidylglycerol phosphate phosphatase (n-C16:1) (rxn09105_c0), EC 3.1.3.27
   H2O + Phosphatidylglycerophosphate dihexadec-9-enoyl -> H+ + Phosphate + Phosphatidylglycerol dihexadec-9-enoyl  (cytosol)
   Genes: smc04406 or (smc04406)

326. Phosphatidylserine syntase (n-C16:1) (rxn09209_c0), EC 2.7.8.8
   L-Serine + CDP-1,2-dihexadec-9-enoylglycerol -> H+ + CMP + phosphatidylserine dihexadec-9-enoyl  (cytosol)
   Genes: smc00552 or (smc00552 or (Annotated_BL225C.CDS.4598))

327. Phosphatidylserine decarboxylase (n-C16:1) (rxn09201_c0), EC 4.1.1.65
   2 H+ + phosphatidylserine dihexadec-9-enoyl <-> CO2 + phosphatidylethanolamine dihexadec-9enoyl  (cytosol)
   Genes: smc00551 or (smc00551)

328. Lysophospholipase L1 (2-acylglycerophosphotidate, n-C16:1) (periplasm) (rxn08800_c0), EC 3.1.1.5
   H2O + 1-hexadec-9-enoyl-sn-glycerol 3-phosphate <-> H+ + Glycerol-3-phosphate + hexadecenoate  (cytosol)
   Genes: (smc04041 or smc02818) or ((smc04041 or smc02818))

329. glycerol-3-phosphate acyltransferase (C18:0) (rxn08551_c0), EC 2.3.1.15
   Glycerol-3-phosphate + Octadecanoyl-ACP -> ACP + 1-octadecanoyl-sn-glycerol 3-phosphate  (cytosol)
   Genes: (smc01362 and smc01784) or ((smc01362 and smc01784))

330. Lysophospholipase L1 (2-acylglycerophosphotidate, n-C18:0) (periplasm) (rxn08801_c0), EC 3.1.1.5
   H2O + 1-octadecanoyl-sn-glycerol 3-phosphate <-> H+ + Glycerol-3-phosphate + ocdca  (cytosol)
   Genes: (smc04041 or smc02818) or ((smc04041 or smc02818))

331. glycerol-3-phosphate dehydrogenase (menaquinone-8) (rxn08557_c0), EC 1.1.99.5
   Glycerol-3-phosphate + Menaquinone 8 -> Glycerone-phosphate + Menaquinol 8  (cytosol)
   Genes: smc02520 or (smc02520)

332. Lysophospholipase L2 (2-acylglycerophosphotidate, n-C12:0) (rxn08817_c0), EC 3.1.1.5
   H2O + 2-dodecanoyl-sn-glycerol 3-phosphate <-> H+ + Glycerol-3-phosphate + ddca  (cytosol)
   Genes: (smc04041 or smc02818) or ((smc04041 or smc02818))

333. Lysophospholipase L2 (2-acylglycerophosphotidate, n-C14:0) (rxn08818_c0), EC 3.1.1.5
   H2O + 2-tetradecanoyl-sn-glycerol 3-phosphate <-> H+ + Glycerol-3-phosphate + Myristic acid  (cytosol)
   Genes: (smc04041 or smc02818) or ((smc04041 or smc02818))

334. Lysophospholipase L2 (2-acylglycerophosphotidate, n-C16:0) (rxn08820_c0), EC 3.1.1.5
   H2O + 2-hexadecanoyl-sn-glycerol 3-phosphate <-> H+ + Glycerol-3-phosphate + Palmitate  (cytosol)
   Genes: (smc04041 or smc02818) or ((smc04041 or smc02818))